Glycolysis / Gluconeogenesis in an organism or community that the file does not name
Subsystem of ModelinRefCondition_dcamp (SystemsBioinformatics/cbmpy), a genome-scale metabolic model of an organism or community that the file does not name. It holds 22 reactions.
The model file names no subsystems; reactions are grouped by the subsystem or pathway that their identifiers have in BiGG, VMH, KEGG or MetaCyc, so a group may be only a fragment of its pathway.

1. Glucokinase
   ATP + D-Glucose => ADP + H+ + D-Glucose 6-phosphate  (cytosol)

2. enolase, EC 4.2.1.11
   D-Glycerate 2-phosphate <=> H2O + Phosphoenolpyruvate  (cytosol)

3. pyruvate kinase, EC 2.7.1.40
   ADP + H+ + Phosphoenolpyruvate => ATP + Pyruvate  (cytosol)

4. pyruvate dehydrogenase, EC 1.2.1, 1.2.1.51, 1.2.4.1
   Nicotinamide adenine dinucleotide + Coenzyme A + Pyruvate => Nicotinamide adenine dinucleotide - reduced + CO2 + Acetyl-CoA  (cytosol)

5. phosphoenolpyruvate synthase, EC 2.7.9.2
   ATP + H2O + Pyruvate => 2 H+ + Phosphate + AMP + Phosphoenolpyruvate  (cytosol)

6. Pyruvate-ferredoxin oxidoreductase, EC 1.2.7.1, 1.2.7.11
   Coenzyme A + Pyruvate + 2 Oxidized ferredoxin => H+ + CO2 + Acetyl-CoA + 2 Reduced ferredoxin  (cytosol)

7. phosphoglycerate mutase, EC 5.4.2.1, 5.4.2.11, 5.4.2.12
   D-Glycerate 2-phosphate <=> 3-Phospho-D-glycerate  (cytosol)

8. phosphoglycerate kinase, EC 2.7.2.3
   ATP + 3-Phospho-D-glycerate <=> ADP + 3-Phospho-D-glyceroyl phosphate  (cytosol)

9. glyceraldehyde-3-phosphate dehydrogenase (NAD(P)+) (phosphorylating), EC 1.2.1.13, 1.2.1.59
   H+ + Nicotinamide adenine dinucleotide phosphate - reduced + 3-Phospho-D-glyceroyl phosphate => Nicotinamide adenine dinucleotide phosphate + Phosphate + Glyceraldehyde 3-phosphate  (cytosol)

10. triose-phosphate isomerase, EC 5.3.1.1
   Dihydroxyacetone phosphate <=> Glyceraldehyde 3-phosphate  (cytosol)

11. fructose-bisphosphate aldolase, EC 4.1.2.13
   D-Fructose 1,6-bisphosphate <=> Glyceraldehyde 3-phosphate + Dihydroxyacetone phosphate  (cytosol)

12. Diphosphoglyceromutase, EC 5.4.2.4
   3-Phospho-D-glyceroyl phosphate <=> H+ + 2,3-Disphospho-D-glycerate  (cytosol)

13. hexokinase (D-glucose_ATP), EC 2.7.1.1, 2.7.1.2
   ATP + D-Glucose => ADP + D-Glucose 6-phosphate + H+  (cytosol)

14. Glucose-6-phosphate isomerase, EC 5.3.1.9
   D-Glucose 6-phosphate <=> D-Fructose 6-phosphate  (cytosol)

15. Phosphofructokinase, EC 2.7.1.11
   ATP + D-Fructose 6-phosphate => ADP + H+ + D-Fructose 1,6-bisphosphate  (cytosol)

16. fructose-bisphosphatase, EC 3.1.3.11
   H2O + D-Fructose 1,6-bisphosphate => Phosphate + D-Fructose 6-phosphate  (cytosol)

17. alcohol dehydrogenase (ethanol, NADP), EC 1.1.1.1, 1.1.1.184, 1.1.1.2
   Nicotinamide adenine dinucleotide phosphate + Ethanol <=> H+ + Nicotinamide adenine dinucleotide phosphate - reduced + Acetaldehyde  (cytosol)

18. glycogen phosphorylase
   Phosphate + Glycogen => D-Glucose 1-phosphate  (cytosol)

19. glucose-1-phosphate adenylyltransferase, EC 2.7.7.27
   ATP + H+ + D-Glucose 1-phosphate => Diphosphate + ADPglucose  (cytosol)

20. glycogen synthase (ADPGlc), EC 2.4.1.21
   ADPglucose => ADP + H+ + Glycogen  (cytosol)

21. 1,4-alpha-glucan branching enzyme (glycogen -> bglycogen), EC 2.4.1.18
   Glycogen => branching glycogen  (cytosol)

22. glycogen phosphorylase, EC 2.4.1.1
   Phosphate + branching glycogen => D-Glucose 1-phosphate  (cytosol)